GCF_002221705.2 (pascalaldo/bigg_models_data): Metabolite Repair
Organism: an organism or community that the file does not name
6 reactions and 1 gene.
The model file names no subsystems; reactions are grouped by the subsystem or pathway that their identifiers have in BiGG, VMH, KEGG or MetaCyc, so a group may be only a fragment of its pathway.

reaction | equation | compartment | EC | gene rule | PMID
NADH hydratase | H2O + NADH -> (R)-NADHX | cytosol | - | none (spontaneous) | -
NADHX epimerase | Adenosine 5'-(3-{5-[(2S)-5-carbamoyl-2-hydroxy-3,4-dihydropyridin-1-yl]-5-deoxy-?-D-ribofuranosyl} dihydrogen diphosphate) <-> (R)-NADHX | cytosol | - | CLOINNGCF_002221705_22030 | -
NADHX dehydratase | ADP + Adenosine 5'-(3-{5-[(2S)-5-carbamoyl-2-hydroxy-3,4-dihydropyridin-1-yl]-5-deoxy-?-D-ribofuranosyl} dihydrogen diphosphate) -> AMP + H+ + NADH + Phosphate | cytosol | - | CLOINNGCF_002221705_22030 | -
NADPH hydratase | H2O + NADPH -> (R)-NADPHX | cytosol | - | none (spontaneous) | -
NADPHX epimerase | (R)-NADPHX <-> (S)-NADPHX | cytosol | - | CLOINNGCF_002221705_22030 | -
NADPHX dehydratase | ADP + (S)-NADPHX -> AMP + H+ + NADPH + Phosphate | cytosol | - | CLOINNGCF_002221705_22030 | -